S93_minglc_871_04-11-2021 (andreas-wagner-uzh/community-assembly-2022): Reactions with no subsystem (part 1 of 3)
Organism: an organism or community that the file does not name
731 reactions.

1. ijo1366_ECOLI_1233_NTD8pp
   H2O + dGMP → Phosphate + Deoxyguanosine  (periplasm)

2. ijo1366_ECOLI_1177_FEROpp
   O2 + 4 Fe2+ + 4 H+ → 2 H2O + 4 fe3  (periplasm)

3. ijo1366_ECOLI_1274_PEAMNOpp
   H2O + O2 + peamn → h2o2 + pacald + nh4  (periplasm)

4. ijo1366_ECOLI_1251_GLUNpp
   H2O + gln-L → glu-L + nh4  (periplasm)

5. ijo1366_ECOLI_1232_NTD3pp
   H2O + dcmp → Phosphate + dcyt  (periplasm)

6. ijo1366_ECOLI_1308_PLIPA1E180pp
   H2O + pe180 → 2agpe180 + H+ + ocdca  (periplasm)

7. ijo1366_ECOLI_1252_G2PPpp
   H2O + glyc2p → Phosphate + glyc  (periplasm)

8. ijo1366_ECOLI_1169_CLPNS140pp
   2 pg140 ⇌ glyc + clpn140  (periplasm)

9. ijo1366_ECOLI_1170_CLPNS141pp
   2 pg141 ⇌ glyc + clpn141  (periplasm)

10. ijo1366_ECOLI_1173_CLPNS180pp
   2 pg180 ⇌ glyc + clpn180  (periplasm)

11. ijo1366_ECOLI_1168_CLPNS120pp
   2 pg120 ⇌ glyc + clpn120  (periplasm)

12. ijo1366_ECOLI_1174_CLPNS181pp
   2 pg181 ⇌ glyc + clpn181  (periplasm)

13. ijo1366_ECOLI_1172_CLPNS161pp
   2 pg161 ⇌ glyc + clpn161  (periplasm)

14. ijo1366_ECOLI_1171_CLPNS160pp
   2 pg160 ⇌ glyc + clpn160  (periplasm)

15. ijo1366_ECOLI_1222_CLPNH160pp
   H2O + clpn160 → H+ + pa160 + pg160  (periplasm)

16. ijo1366_ECOLI_1285_PAPA160pp
   H2O + pa160 → 12dgr160 + Phosphate  (periplasm)

17. ijo1366_ECOLI_1286_PLIPA2A160pp
   H2O + pa160 → 1hdecg3p + H+ + hdca  (periplasm)

18. ijo1366_ECOLI_1196_LPLIPAL1A160pp
   1hdecg3p + H2O → H+ + glyc3p + hdca  (periplasm)

19. ijo1366_ECOLI_1287_PLIPA1A160pp
   H2O + pa160 → 2hdecg3p + hdca  (periplasm)

20. ijo1366_ECOLI_1317_PLIPA2G160pp
   H2O + pg160 → 1agpg160 + H+ + hdca  (periplasm)

21. ijo1366_ECOLI_1190_LPLIPAL1G160pp
   1agpg160 + H2O → H+ + hdca + g3pg  (periplasm)

22. ijo1366_ECOLI_1245_GPDDA4pp
   H2O + g3pg → H+ + glyc3p + glyc  (periplasm)

23. ijo1366_ECOLI_1318_PLIPA1G160pp
   H2O + pg160 → 2agpg160 + H+ + hdca  (periplasm)

24. E. coli biomass objective function (iJO1366) - WT - with 53.95 GAM estimate
   0.000223 2-Demethylmenaquinol 8 [cytosol] + 2.5e-05 [2Fe-2S] iron-sulfur cluster [cytosol] + 0.000248 [4Fe-4S] iron-sulfur cluster [cytosol] + 48.7529 H2O [cytosol] + 54.12 ATP [cytosol] + 0.001787 NAD [cytosol] + 4.5e-05 NADH [cytosol] + 0.000335 NADPH [cytosol] + 0.000112 NADP [cytosol] + 0.000168 CoA [cytosol] + 0.000223 FAD [cytosol] + 0.000223 Pyridoxal phosphate [cytosol] + 0.000223 S-Adenosyl-L-methionine [cytosol] + 0.006388 Fe2+ [cytosol] + 0.000279 Acetyl-CoA [cytosol] + 0.255712 L-Glutamate [cytosol] + 0.000223 Heme [cytosol] + 0.000658 Manganese [cytosol] + 0.595297 Glycine [cytosol] + 0.000324 Zn2+ [cytosol] + 0.499149 L-Alanine [cytosol] + 0.209121 GTP [cytosol] + 0.333448 L-Lysine [cytosol] + 0.234232 L-Aspartate [cytosol] + 0.000223 GSH [cytosol] + 0.004126 Sulfate [cytosol] + 0.28742 L-Arginine [cytosol] + 0.129799 CTP [cytosol] + 0.255712 L-Glutamine [cytosol] + 0.209684 L-Serine [cytosol] + 0.000223 TPP [cytosol] + 0.149336 L-Methionine [cytosol] + 0.140101 UTP [cytosol] + 0.004952 Ca2+ [cytosol] + 0.055234 L-Tryptophan [cytosol] + 0.180021 L-Phenylalanine [cytosol] + 0.133993 L-Tyrosine [cytosol] + 3.1e-05 Malonyl-CoA [cytosol] + 9.8e-05 Succinyl-CoA [cytosol] + 0.088988 L-Cysteine [cytosol] + 0.000223 Tetrahydrofolate [cytosol] + 2e-06 btn [cytosol] + 0.437778 L-Leucine [cytosol] + 0.024805 dATP [cytosol] + 0.03327 Putrescine [cytosol] + 0.092056 L-Histidine [cytosol] + 0.000223 5-10-Methylenetetrahydrofolate [cytosol] + 0.214798 L-Proline [cytosol] + 0.234232 L-Asparagine [cytosol] + 2.4e-05 Co2+ [cytosol] + 0.154187 glycogen [cytosol] + 0.411184 L-Valine [cytosol] + 0.246506 L-Threonine [cytosol] + 0.000223 adocbl [cytosol] + 0.000223 10-Formyltetrahydrofolate [cytosol] + 0.18569 K+ [cytosol] + 0.000223 chor [cytosol] + 0.000223 Riboflavin [cytosol] + 0.025612 dGTP [cytosol] + 0.000307 ni2 [cytosol] + 0.008253 Mg [cytosol] + 0.006744 Spermidine [cytosol] + 0.000223 QH2 [cytosol] + 0.282306 L-Isoleucine [cytosol] + 0.000223 5mthf [cytosol] + 0.025612 dCTP [cytosol] + 0.024805 TTP [cytosol] + 0.004952 cl [cytosol] + 0.000223 Siroheme [cytosol] + 0.012379 NH3 [cytosol] + 5.5e-05 udcpdp [cytosol] + 0.000223 Menaquinol [cytosol] + 7e-06 Molybdate [cytosol] + 0.000116 Bis-molybdopterin guanine dinucleotide [cytosol] + 0.002944 clpn160 [periplasm] + 0.00229 clpn161 [periplasm] + 0.00118 clpn181 [periplasm] + 0.008151 colipa [extracellular space] + 0.000674 cu2 [cytosol] + 0.000223 Enterochelin [cytosol] + 0.007428 fe3 [cytosol] + 0.000223 Heme O C49H56FeN4O5 [cytosol] + 3e-06 Lipoate (protein bound) [cytosol] + 7e-06 Molybdopterin cytosine dinucleotide [cytosol] + 7e-06 Molybdopterin guanine dinucleotide [cytosol] + 0.001345 murein3p3p [periplasm] + 0.000605 murein3px4p [periplasm] + 0.005381 murein4p4p [periplasm] + 0.005448 murein4px4p [periplasm] + 0.000673 murein4px4px4p [periplasm] + 0.012366 Phosphatidylethanolamine (dihexadecanoyl, n-C16:0) [cytosol] + 0.031798 pe160 [periplasm] + 0.009618 Phosphatidylethanolamine (dihexadec-9enoyl, n-C16:1) [cytosol] + 0.024732 pe161 [periplasm] + 0.004957 Phosphatidylethanolamine (dioctadec-11-enoyl, n-C18:1) [cytosol] + 0.012747 pe181 [periplasm] + 0.005707 Phosphatidylglycerol (dihexadecanoyl, n-C16:0) [cytosol] + 0.004892 pg160 [periplasm] + 0.004439 Phosphatidylglycerol (dihexadec-9-enoyl, n-C16:1) [cytosol] + 0.003805 pg161 [periplasm] + 0.002288 Phosphatidylglycerol (dioctadec-11-enoyl, n-C18:1) [cytosol] + 0.001961 pg181 [periplasm] → 53.95 ADP [cytosol] + 53.9459 Phosphate [cytosol] + 0.749831 PPi [cytosol] + 53.95 H+ [cytosol]

25. ijo1366_ECOLI_1223_CLPNH161pp
   H2O + clpn161 → H+ + pa161 + pg161  (periplasm)

26. ijo1366_ECOLI_1288_PAPA161pp
   H2O + pa161 → 12dgr161 + Phosphate  (periplasm)

27. ijo1366_ECOLI_1290_PLIPA1A161pp
   H2O + pa161 → 2hdec9eg3p + hdcea  (periplasm)

28. ijo1366_ECOLI_1289_PLIPA2A161pp
   H2O + pa161 → 1hdec9eg3p + H+ + hdcea  (periplasm)

29. ijo1366_ECOLI_1195_LPLIPAL1A161pp
   1hdec9eg3p + H2O → H+ + glyc3p + hdcea  (periplasm)

30. ijo1366_ECOLI_1320_PLIPA1G161pp
   H2O + pg161 → 2agpg161 + H+ + hdcea  (periplasm)

31. ijo1366_ECOLI_1319_PLIPA2G161pp
   H2O + pg161 → 1agpg161 + H+ + hdcea  (periplasm)

32. ijo1366_ECOLI_1191_LPLIPAL1G161pp
   1agpg161 + H2O → H+ + g3pg + hdcea  (periplasm)

33. ijo1366_ECOLI_1225_CLPNH181pp
   H2O + clpn181 → H+ + pa181 + pg181  (periplasm)

34. ijo1366_ECOLI_1294_PAPA181pp
   H2O + pa181 → 12dgr181 + Phosphate  (periplasm)

35. ijo1366_ECOLI_1295_PLIPA2A181pp
   H2O + pa181 → 1odec11eg3p + H+ + ocdcea  (periplasm)

36. ijo1366_ECOLI_1197_LPLIPAL1A181pp
   1odec11eg3p + H2O → H+ + glyc3p + ocdcea  (periplasm)

37. ijo1366_ECOLI_1296_PLIPA1A181pp
   H2O + pa181 → 2odec11eg3p + ocdcea  (periplasm)

38. ijo1366_ECOLI_1324_PLIPA1G181pp
   H2O + pg181 → 2agpg181 + H+ + ocdcea  (periplasm)

39. ijo1366_ECOLI_1323_PLIPA2G181pp
   H2O + pg181 → 1agpg181 + H+ + ocdcea  (periplasm)

40. ijo1366_ECOLI_1193_LPLIPAL1G181pp
   1agpg181 + H2O → H+ + g3pg + ocdcea  (periplasm)

41. ijo1366_ECOLI_1219_CLPNH120pp
   H2O + clpn120 → H+ + pa120 + pg120  (periplasm)

42. ijo1366_ECOLI_1277_PLIPA2A120pp
   H2O + pa120 → 1ddecg3p + H+ + ddca  (periplasm)

43. ijo1366_ECOLI_1194_LPLIPAL1A120pp
   1ddecg3p + H2O → H+ + glyc3p + ddca  (periplasm)

44. ijo1366_ECOLI_1278_PLIPA1A120pp
   H2O + pa120 → 2ddecg3p + ddca  (periplasm)

45. ijo1366_ECOLI_1276_PAPA120pp
   H2O + pa120 → 12dgr120 + Phosphate  (periplasm)

46. ijo1366_ECOLI_1311_PLIPA2G120pp
   H2O + pg120 → 1agpg120 + H+ + ddca  (periplasm)

47. ijo1366_ECOLI_1187_LPLIPAL1G120pp
   1agpg120 + H2O → H+ + ddca + g3pg  (periplasm)

48. ijo1366_ECOLI_1312_PLIPA1G120pp
   H2O + pg120 → 2agpg120 + H+ + ddca  (periplasm)

49. ijo1366_ECOLI_1224_CLPNH180pp
   H2O + clpn180 → H+ + pa180 + pg180  (periplasm)

50. ijo1366_ECOLI_1292_PLIPA2A180pp
   H2O + pa180 → 1odecg3p + H+ + ocdca  (periplasm)

51. ijo1366_ECOLI_1198_LPLIPAL1A180pp
   1odecg3p + H2O → H+ + glyc3p + ocdca  (periplasm)

52. ijo1366_ECOLI_1293_PLIPA1A180pp
   H2O + pa180 → 2odecg3p + ocdca  (periplasm)

53. ijo1366_ECOLI_1291_PAPA180pp
   H2O + pa180 → 12dgr180 + Phosphate  (periplasm)

54. ijo1366_ECOLI_1322_PLIPA1G180pp
   H2O + pg180 → 2agpg180 + H+ + ocdca  (periplasm)

55. ijo1366_ECOLI_1321_PLIPA2G180pp
   H2O + pg180 → 1agpg180 + H+ + ocdca  (periplasm)

56. ijo1366_ECOLI_1192_LPLIPAL1G180pp
   1agpg180 + H2O → H+ + ocdca + g3pg  (periplasm)

57. ijo1366_ECOLI_1221_CLPNH141pp
   H2O + clpn141 → H+ + pa141 + pg141  (periplasm)

58. ijo1366_ECOLI_1282_PAPA141pp
   H2O + pa141 → 12dgr141 + Phosphate  (periplasm)

59. ijo1366_ECOLI_1283_PLIPA2A141pp
   H2O + pa141 → 1tdec7eg3p + H+ + ttdcea  (periplasm)

60. ijo1366_ECOLI_1199_LPLIPAL1A141pp
   1tdec7eg3p + H2O → H+ + glyc3p + ttdcea  (periplasm)

61. ijo1366_ECOLI_1284_PLIPA1A141pp
   H2O + pa141 → 2tdec7eg3p + ttdcea  (periplasm)

62. ijo1366_ECOLI_1316_PLIPA1G141pp
   H2O + pg141 → 2agpg141 + H+ + ttdcea  (periplasm)

63. ijo1366_ECOLI_1315_PLIPA2G141pp
   H2O + pg141 → 1agpg141 + H+ + ttdcea  (periplasm)

64. ijo1366_ECOLI_1189_LPLIPAL1G141pp
   1agpg141 + H2O → H+ + g3pg + ttdcea  (periplasm)

65. ijo1366_ECOLI_1220_CLPNH140pp
   H2O + clpn140 → H+ + pa140 + pg140  (periplasm)

66. ijo1366_ECOLI_1279_PAPA140pp
   H2O + pa140 → 12dgr140 + Phosphate  (periplasm)

67. ijo1366_ECOLI_1281_PLIPA1A140pp
   H2O + pa140 → 2tdecg3p + ttdca  (periplasm)

68. ijo1366_ECOLI_1280_PLIPA2A140pp
   H2O + pa140 → 1tdecg3p + H+ + ttdca  (periplasm)

69. ijo1366_ECOLI_1200_LPLIPAL1A140pp
   1tdecg3p + H2O → H+ + glyc3p + ttdca  (periplasm)

70. ijo1366_ECOLI_1313_PLIPA2G140pp
   H2O + pg140 → 1agpg140 + H+ + ttdca  (periplasm)

71. ijo1366_ECOLI_1188_LPLIPAL1G140pp
   1agpg140 + H2O → H+ + g3pg + ttdca  (periplasm)

72. ijo1366_ECOLI_1314_PLIPA1G140pp
   H2O + pg140 → 2agpg140 + H+ + ttdca  (periplasm)

73. ijo1366_ECOLI_1275_TYROXDApp
   H2O + O2 + tym → h2o2 + nh4 + 4hoxpacd  (periplasm)

74. ijo1366_ECOLI_1307_PLIPA2E180pp
   H2O + pe180 → 1agpe180 + H+ + ocdca  (periplasm)

75. ijo1366_ECOLI_1185_LPLIPAL1E180pp
   1agpe180 + H2O → H+ + Glycerophosphoethanolamine + ocdca  (periplasm)

76. ijo1366_ECOLI_1244_GPDDA2pp
   H2O + Glycerophosphoethanolamine → H+ + glyc3p + etha  (periplasm)

77. ijo1366_ECOLI_1217_ARGDCpp
   arg-L + H+ → co2 + agm  (periplasm)

78. ijo1366_ECOLI_1299_PLIPA2E140pp
   H2O + pe140 → 1agpe140 + H+ + ttdca  (periplasm)

79. ijo1366_ECOLI_1181_LPLIPAL1E140pp
   1agpe140 + H2O → H+ + Glycerophosphoethanolamine + ttdca  (periplasm)

80. ijo1366_ECOLI_1334_R5PPpp
   H2O + r5p → Phosphate + rib-D  (periplasm)

81. ijo1366_ECOLI_1255_NTP3pp
   H2O + gtp → Phosphate + gdp + H+  (periplasm)

82. ijo1366_ECOLI_2083_LIPAHTex
   h + hdca + lipa → h2o + halipa  (extracellular space)

83. ijo1366_ECOLI_1353_MCTP1App
   murein5p5p → ala-D + murein5px4p  (periplasm)

84. ECOLI_1_Biomass
   H2O [cytosol] + ATP [cytosol] + NAD [cytosol] + NADP [cytosol] + CoA [cytosol] + FAD [cytosol] + Pyridoxal phosphate [cytosol] + S-Adenosyl-L-methionine [cytosol] + Fe2+ [cytosol] + L-Glutamate [cytosol] + Heme [cytosol] + Manganese [cytosol] + Glycine [cytosol] + Zn2+ [cytosol] + L-Alanine [cytosol] + GTP [cytosol] + L-Lysine [cytosol] + L-Aspartate [cytosol] + Sulfate [cytosol] + L-Arginine [cytosol] + CTP [cytosol] + L-Glutamine [cytosol] + L-Serine [cytosol] + TPP [cytosol] + L-Methionine [cytosol] + UTP [cytosol] + Ca2+ [cytosol] + L-Tryptophan [cytosol] + L-Phenylalanine [cytosol] + L-Tyrosine [cytosol] + L-Cysteine [cytosol] + Tetrahydrofolate [cytosol] + C00115 [cytosol] + L-Leucine [cytosol] + dATP [cytosol] + L-Histidine [cytosol] + 5-10-Methylenetetrahydrofolate [cytosol] + L-Proline [cytosol] + L-Asparagine [cytosol] + Co2+ [cytosol] + L-Valine [cytosol] + L-Threonine [cytosol] + 10-Formyltetrahydrofolate [cytosol] + K+ [cytosol] + Riboflavin [cytosol] + dGTP [cytosol] + Mg [cytosol] + L-Isoleucine [cytosol] + dCTP [cytosol] + TTP [cytosol] + Siroheme [cytosol] + NH3 [cytosol] + C03543 [cytosol] + 2-Octaprenyl-6-hydroxyphenol [cytosol] + kdo2-lipid iva [extracellular space] + Molybdate [cytosol] + cu2 [cytosol] + fe3 [cytosol] + murein5px4p [periplasm] + Phosphatidylethanolamine (dihexadecanoyl, n-C16:0) [cytosol] + pe160 [periplasm] + Phosphatidylethanolamine (dihexadec-9enoyl, n-C16:1) [cytosol] + pe161 [periplasm] → ADP [cytosol] + Phosphate [cytosol] + PPi [cytosol] + H+ [cytosol]

85. ijo1366_ECOLI_1271_MLDCP1App
   H2O + murein5px4p → alaala + murein3px4p  (periplasm)

86. ijo1366_ECOLI_1259_MDDEP2pp
   H2O + murein3px4p → murein4p3p  (periplasm)

87. ijo1366_ECOLI_1350_MLTGY2pp
   murein4p3p → anhgm3p + anhgm4p  (periplasm)

88. ijo1366_ECOLI_1214_AGM3PApp
   H2O + anhgm3p → LalaDgluMdap + anhgm  (periplasm)

89. ijo1366_ECOLI_1216_AGM4PApp
   H2O + anhgm4p → LalaDgluMdapDala + anhgm  (periplasm)

90. ijo1366_ECOLI_1346_4PCPpp
   H2O + LalaDgluMdapDala → ala-D + LalaDgluMdap  (periplasm)

91. ijo1366_ECOLI_1215_AGM4PCPpp
   H2O + anhgm4p → ala-D + anhgm3p  (periplasm)

92. ijo1366_ECOLI_1260_MLDCP2Bpp
   H2O + murein4p3p → ala-D + murein3p3p  (periplasm)

93. ijo1366_ECOLI_1349_MLTGY3pp
   murein3p3p → 2 anhgm3p  (periplasm)

94. ijo1366_ECOLI_1272_MDDEP3pp
   H2O + murein5px4p → murein5p4p  (periplasm)

95. ijo1366_ECOLI_1265_MDDCP4pp
   H2O + murein5p4p → ala-D + murein4p4p  (periplasm)

96. ijo1366_ECOLI_1351_MLTGY1pp
   murein4p4p → 2 anhgm4p  (periplasm)

97. ijo1366_ECOLI_1261_MLDCP1Bpp
   H2O + murein4p4p → ala-D + murein4p3p  (periplasm)

98. ijo1366_ECOLI_1270_MDDCP1pp
   H2O + murein5px4p → ala-D + murein4px4p  (periplasm)

99. ijo1366_ECOLI_1262_MDDEP1pp
   H2O + murein4px4p → murein4p4p  (periplasm)

100. E. coli biomass objective function (iJO1366) - core - with 53.95 GAM estimate
   2.6e-05 [2Fe-2S] iron-sulfur cluster [cytosol] + 0.00026 [4Fe-4S] iron-sulfur cluster [cytosol] + 48.6015 H2O [cytosol] + 54.1248 ATP [cytosol] + 0.001831 NAD [cytosol] + 0.000447 NADP [cytosol] + 0.000576 CoA [cytosol] + 0.000223 FAD [cytosol] + 0.000223 Pyridoxal phosphate [cytosol] + 0.000223 S-Adenosyl-L-methionine [cytosol] + 0.006715 Fe2+ [cytosol] + 0.26316 L-Glutamate [cytosol] + 0.000223 Heme [cytosol] + 0.000691 Manganese [cytosol] + 0.612638 Glycine [cytosol] + 0.000341 Zn2+ [cytosol] + 0.513689 L-Alanine [cytosol] + 0.215096 GTP [cytosol] + 0.343161 L-Lysine [cytosol] + 0.241055 L-Aspartate [cytosol] + 0.004338 Sulfate [cytosol] + 0.295792 L-Arginine [cytosol] + 0.133508 CTP [cytosol] + 0.26316 L-Glutamine [cytosol] + 0.215792 L-Serine [cytosol] + 0.000223 TPP [cytosol] + 0.153686 L-Methionine [cytosol] + 0.144104 UTP [cytosol] + 0.005205 Ca2+ [cytosol] + 0.056843 L-Tryptophan [cytosol] + 0.185265 L-Phenylalanine [cytosol] + 0.137896 L-Tyrosine [cytosol] + 0.09158 L-Cysteine [cytosol] + 0.000223 Tetrahydrofolate [cytosol] + 2e-06 btn [cytosol] + 0.450531 L-Leucine [cytosol] + 0.026166 dATP [cytosol] + 0.094738 L-Histidine [cytosol] + 0.000223 5-10-Methylenetetrahydrofolate [cytosol] + 0.221055 L-Proline [cytosol] + 0.241055 L-Asparagine [cytosol] + 2.5e-05 Co2+ [cytosol] + 0.423162 L-Valine [cytosol] + 0.253687 L-Threonine [cytosol] + 0.000223 10-Formyltetrahydrofolate [cytosol] + 0.195193 K+ [cytosol] + 0.000223 Riboflavin [cytosol] + 0.027017 dGTP [cytosol] + 0.000323 ni2 [cytosol] + 0.008675 Mg [cytosol] + 0.290529 L-Isoleucine [cytosol] + 0.027017 dCTP [cytosol] + 0.026166 TTP [cytosol] + 0.005205 cl [cytosol] + 0.000223 Siroheme [cytosol] + 0.013013 NH3 [cytosol] + 5.5e-05 udcpdp [cytosol] + 0.000223 2-Octaprenyl-6-hydroxyphenol [cytosol] + 0.019456 kdo2-lipid iva [extracellular space] + 7e-06 Molybdate [cytosol] + 0.000122 Bis-molybdopterin guanine dinucleotide [cytosol] + 0.000709 cu2 [cytosol] + 0.007808 fe3 [cytosol] + 0.013894 murein5px4p [periplasm] + 0.017868 Phosphatidylethanolamine (dihexadecanoyl, n-C16:0) [cytosol] + 0.045946 pe160 [periplasm] + 0.054154 Phosphatidylethanolamine (dihexadec-9enoyl, n-C16:1) [cytosol] + 0.02106 pe161 [periplasm] → 53.95 ADP [cytosol] + 53.9457 Phosphate [cytosol] + 0.773903 PPi [cytosol] + 53.95 H+ [cytosol]

101. ijo1366_ECOLI_1239_NTD1pp
   H2O + dump → Phosphate + duri  (periplasm)

102. ijo1366_ECOLI_1179_AAMYLpp
   14glucan → malthx  (periplasm)

103. ijo1366_ECOLI_1298_PLIPA1E120pp
   H2O + pe120 → 2agpe120 + H+ + ddca  (periplasm)

104. ECOLI_2080_FE3HOXexs
   fe3 + fe3hox-un → fe3hox  (extracellular space)

105. ijo1366_ECOLI_1203_23PDE9pp
   H2O + 23cgmp → H+ + 3gmp  (periplasm)

106. ijo1366_ECOLI_1207_3NTD9pp
   H2O + 3gmp → Phosphate + gsn  (periplasm)

107. ijo1366_ECOLI_1337_TYRPpp
   H2O + tyrp → Phosphate + tyr-L  (periplasm)

108. ijo1366_ECOLI_1246_GPDDA5pp
   H2O + g3pi → H+ + glyc3p + inost  (periplasm)

109. ijo1366_ECOLI_1218_ASNNpp
   H2O + asn-L → asp-L + nh4  (periplasm)

110. ijo1366_ECOLI_1235_42A12BOOXpp
   H2O + O2 + dopa → h2o2 + nh4 + 34dhpac  (periplasm)

111. ijo1366_ECOLI_1253_NTD9pp
   H2O + gmp → Phosphate + gsn  (periplasm)

112. ijo1366_ECOLI_1202_23PDE4pp
   H2O + 23ccmp → H+ + 3cmp  (periplasm)

113. ijo1366_ECOLI_1206_3NTD4pp
   H2O + 3cmp → Phosphate + cytd  (periplasm)

114. ijo1366_ECOLI_1213_NTD7pp
   H2O + amp → Phosphate + adn  (periplasm)

115. ijo1366_ECOLI_2078_CPGNexs
   cpgn-un + fe3 → cpgn  (extracellular space)

116. ijo1366_ECOLI_1303_PLIPA2E160pp
   H2O + pe160 → 1agpe160 + H+ + hdca  (periplasm)

117. ijo1366_ECOLI_1183_LPLIPAL1E160pp
   1agpe160 + H2O → H+ + hdca + Glycerophosphoethanolamine  (periplasm)

118. ijo1366_ECOLI_1340_UACGALPpp
   H2O + udpacgal → 2 H+ + ump + acgal1p  (periplasm)

119. ijo1366_ECOLI_1344_NTD2pp
   H2O + ump → Phosphate + uri  (periplasm)

120. ijo1366_ECOLI_1209_ACGAL1PPpp
   H2O + acgal1p → Phosphate + acgal  (periplasm)

121. ijo1366_ECOLI_1267_MLDCP2App
   H2O + murein5p5p → alaala + murein5p3p  (periplasm)

122. ijo1366_ECOLI_1264_MDDCP5pp
   H2O + murein5p3p → ala-D + murein4p3p  (periplasm)

123. ijo1366_ECOLI_1348_PETNT181pp
   lipa + pe181 → 12dgr181 + enlipa  (periplasm)

124. ijo1366_ECOLI_1204_23PDE2pp
   H2O + 23cump → H+ + 3ump  (periplasm)

125. ijo1366_ECOLI_1208_3NTD2pp
   H2O + 3ump → Phosphate + uri  (periplasm)

126. ijo1366_ECOLI_1254_GTHRDHpp
   H2O + gthrd → glu-L + cgly  (periplasm)

127. ijo1366_ECOLI_1176_CU1Opp
   O2 + 4 H+ + 4 cu → 2 H2O + 4 cu2  (periplasm)

128. ijo1366_ECOLI_1266_MDDCP3pp
   H2O + murein5p5p → ala-D + murein5p4p  (periplasm)

129. ijo1366_ECOLI_1335_PTHRpp
   H2O + thrp → Phosphate + thr-L  (periplasm)

130. ijo1366_ECOLI_1234_NTD12pp
   H2O + dimp → Phosphate + din  (periplasm)

131. ijo1366_ECOLI_1247_GPDDA3pp
   H2O + g3ps → ser-L + H+ + glyc3p  (periplasm)

132. ijo1366_ECOLI_2079_FEENTERexs
   enter + fe3 → feenter  (extracellular space)

133. ijo1366_ECOLI_1355_MCTP2App
   murein5p5p5p → 2 ala-D + murein5px4px4p  (periplasm)

134. ijo1366_ECOLI_1273_MDDCP2pp
   H2O + murein5px4px4p → ala-D + murein4px4px4p  (periplasm)

135. ijo1366_ECOLI_1263_MDDEP4pp
   H2O + murein4px4px4p → murein4px4p4p  (periplasm)

136. ijo1366_ECOLI_1352_MLTGY4pp
   murein4px4p4p → anhgm4p + murein4px4p  (periplasm)

137. ijo1366_ECOLI_1306_PLIPA1E161pp
   H2O + pe161 → 2agpe161 + H+ + hdcea  (periplasm)

138. ijo1366_ECOLI_1226_NTD4pp
   H2O + cmp → Phosphate + cytd  (periplasm)

139. ijo1366_ECOLI_1310_PLIPA1E181pp
   H2O + pe181 → 2agpe181 + H+ + ocdcea  (periplasm)

140. ijo1366_ECOLI_1305_PLIPA2E161pp
   H2O + pe161 → 1agpe161 + H+ + hdcea  (periplasm)

141. ijo1366_ECOLI_1184_LPLIPAL1E161pp
   1agpe161 + H2O → H+ + Glycerophosphoethanolamine + hdcea  (periplasm)

142. ijo1366_ECOLI_1178_PHYTSpp
   6 H2O + minohp → 6 Phosphate + inost  (periplasm)

143. ijo1366_ECOLI_1257_LACZpp
   H2O + LACT → glc-D + gal  (periplasm)

144. ijo1366_ECOLI_1229_LA4NTpp
   colipa + uLa4n → udcpp + acolipa  (periplasm)

145. ijo1366_ECOLI_1243_GPDDA1pp
   H2O + g3pc → H+ + glyc3p + chol  (periplasm)

146. ijo1366_ECOLI_1342_UDPGALPpp
   H2O + udpgal → 2 H+ + ump + gal1p  (periplasm)

147. ijo1366_ECOLI_1249_GAL1PPpp
   H2O + gal1p → Phosphate + gal  (periplasm)

148. ijo1366_ECOLI_1330_PGPP180pp
   H2O + pgp180 → Phosphate + pg180  (periplasm)

149. ijo1366_ECOLI_1297_PLIPA2E120pp
   H2O + pe120 → 1agpe120 + H+ + ddca  (periplasm)

150. ijo1366_ECOLI_1180_LPLIPAL1E120pp
   1agpe120 + H2O → H+ + Glycerophosphoethanolamine + ddca  (periplasm)

151. ijo1366_ECOLI_1248_GALM2pp
   gal-bD → gal  (periplasm)

152. ijo1366_ECOLI_1300_PLIPA1E140pp
   H2O + pe140 → 2agpe140 + H+ + ttdca  (periplasm)

153. ijo1366_ECOLI_1341_UDPGPpp
   H2O + udpg → 2 H+ + g1p + ump  (periplasm)

154. ijo1366_ECOLI_1242_G1PPpp
   H2O + g1p → Phosphate + glc-D  (periplasm)

155. ijo1366_ECOLI_1343_UGLCURPpp
   H2O + udpglcur → 2 H+ + ump + glcur1p  (periplasm)

156. ijo1366_ECOLI_1250_GUR1PPpp
   H2O + glcur1p → Phosphate + glcur  (periplasm)

157. ijo1366_ECOLI_1301_PLIPA2E141pp
   H2O + pe141 → 1agpe141 + H+ + ttdcea  (periplasm)

158. ijo1366_ECOLI_1182_LPLIPAL1E141pp
   1agpe141 + H2O → H+ + Glycerophosphoethanolamine + ttdcea  (periplasm)

159. ijo1366_ECOLI_2077_LIPAHT2ex
   h + hdca + colipa → h2o + hacolipa  (extracellular space)

160. ijo1366_ECOLI_1231_NTD6pp
   H2O + dAMP → Phosphate + dad-2  (periplasm)

161. ijo1366_ECOLI_1354_MCTP1Bpp
   murein5p5p → alaala + murein5px3p  (periplasm)

162. ijo1366_ECOLI_1268_MLDCP3App
   H2O + murein5px3p → alaala + murein3px3p  (periplasm)

163. ijo1366_ECOLI_1258_MLDEP1pp
   H2O + murein3px3p → murein3p3p  (periplasm)

164. ijo1366_ECOLI_1269_MLDEP2pp
   H2O + murein5px3p → murein5p3p  (periplasm)

165. ECOLI_2081_FECRMexs
   fe3 + fecrm-un → fecrm  (extracellular space)

166. ijo1366_ECOLI_1331_PGPP181pp
   H2O + pgp181 → Phosphate + pg181  (periplasm)

167. ijo1366_ECOLI_1238_NTD5pp
   H2O + dtmp → Phosphate + thymd  (periplasm)

168. ECOLI_1175_ECAP1pp
   2 unagamuf → H+ + C03543 + eca2und  (periplasm)

169. ECOLI_1339_UDCPDPpp
   H2O + C03543 → Phosphate + H+ + udcpp  (periplasm)

170. ECOLI_1240_ECAP2pp
   eca2und + unagamuf → H+ + C03543 + eca3und  (periplasm)

171. ECOLI_1241_ECAP3pp
   eca3und + unagamuf → H+ + C03543 + eca4und  (periplasm)

172. ECOLI_1227_ECA4OALpp
   colipa + eca4und → H+ + C03543 + eca4colipa  (periplasm)

173. Enterobacterial common antigen (x4) O-antigen ligase (periplasm)
   colipa + eca4und → H+ + eca4colipa + Undecaprenyl diphosphate; C04574  (periplasm)

174. Lipid A core kinase (periplasm)
   colipa + Undecaprenyl diphosphate; C04574 → udcpp + Core oligosaccharide lipid A diphosphate  (periplasm)

175. Undecaprenyl-diphosphatase (periplasm)
   H2O + Undecaprenyl diphosphate; C04574 → Phosphate + H+ + udcpp  (periplasm)

176. Enterobacterial common antigen polymerase (periplasm)
   eca3und + unagamuf → H+ + eca4und + Undecaprenyl diphosphate; C04574  (periplasm)

177. Enterobacterial common antigen polymerase (periplasm)
   eca2und + unagamuf → H+ + eca3und + Undecaprenyl diphosphate; C04574  (periplasm)

178. ijo1366_ECOLI_1325_PGPP120pp
   H2O + pgp120 → Phosphate + pg120  (periplasm)

179. ijo1366_ECOLI_1309_PLIPA2E181pp
   H2O + pe181 → 1agpe181 + H+ + ocdcea  (periplasm)

180. ijo1366_ECOLI_1186_LPLIPAL1E181pp
   1agpe181 + H2O → H+ + Glycerophosphoethanolamine + ocdcea  (periplasm)

181. ijo1366_ECOLI_1302_PLIPA1E141pp
   H2O + pe141 → 2agpe141 + H+ + ttdcea  (periplasm)

182. ijo1366_ECOLI_1338_UACGAMPpp
   H2O + uacgam → 2 H+ + ump + acgam1p  (periplasm)

183. ijo1366_ECOLI_1210_ACGAM1PPpp
   H2O + acgam1p → Phosphate + acgam  (periplasm)

184. ijo1366_ECOLI_1336_TREHpp
   H2O + tre → 2 glc-D  (periplasm)

185. ijo1366_ECOLI_1329_PGPP161pp
   H2O + pgp161 → Phosphate + pg161  (periplasm)

186. ijo1366_ECOLI_1201_23PDE7pp
   H2O + 23camp → H+ + 3amp  (periplasm)

187. ijo1366_ECOLI_1205_3NTD7pp
   H2O + 3amp → Phosphate + adn  (periplasm)

188. ijo1366_ECOLI_1256_NTD11pp
   H2O + imp → Phosphate + ins  (periplasm)

189. ijo1366_ECOLI_1326_PGPP140pp
   H2O + pgp140 → Phosphate + pg140  (periplasm)

190. ijo1366_ECOLI_1328_PGPP160pp
   H2O + pgp160 → Phosphate + pg160  (periplasm)

191. ijo1366_ECOLI_1332_PPTHpp
   H2O + ppt → Phosphate + h2  (periplasm)

192. ECOLI_2076_ARBTNexs
   arbtn + fe3 → arbtn  (extracellular space)

193. ijo1366_ECOLI_1333_PSP_Lpp
   H2O + pser-L → Phosphate + ser-L  (periplasm)

194. ijo1366_ECOLI_1304_PLIPA1E160pp
   H2O + pe160 → 2agpe160 + H+ + hdca  (periplasm)

195. ijo1366_ECOLI_1230_CYANSTpp
   tsul + cyan → H+ + so3 + tcynt  (periplasm)

196. ijo1366_ECOLI_1327_PGPP141pp
   H2O + pgp141 → Phosphate + pg141  (periplasm)

197. ijo1366_ECOLI_1347_PETNT161pp
   lipa + pe161 → 12dgr161 + enlipa  (periplasm)

198. ECOLI_2082_FEOXAMexs
   fe3 + feoxam-un → feoxam  (extracellular space)

199. ijo1366_ECOLI_1345_NTD10pp
   H2O + xmp → Phosphate + xtsn  (periplasm)

200. Aerobactin Fe-loading reaction (spontaneous)
   arbtn + fe3 → Aerobactin  (extracellular space)

201. Enterobacterial common antigen polymerase (periplasm)
   2 unagamuf → H+ + eca2und + Undecaprenyl diphosphate; C04574  (periplasm)

202. Fe(III) hydroxamate Fe-loading reaction (spontaneaous)
   fe3 + fe3hox-un → fe3hox  (extracellular space)

203. Ferrichrome Fe(III)-loading reaction (spontaneous)
   fe3 + fecrm-un → fecrm  (extracellular space)

204. Ferroxamine Fe3-loading reaction (spontaneous)
   fe3 + feoxam-un → feoxam  (extracellular space)

205. 6-Acetyl-D-glucose acetylhydrolase
   H2O + acglc-D ⇌ D-Glucose + Acetate  (cytosol)

206. D-Glucose:NAD+ 1-oxidoreductase
   NAD + D-Glucose ⇌ NADH + H+ + Gluconolactone  (cytosol)

207. ijo1366_ECOLI_495_HEX1
   ATP + D-Glucose → ADP + H+ + D-glucose-6-phosphate  (cytosol)

208. trehalose 6-phosphate:phosphate b-D-glucosyltransferase
   Phosphate + tre6p ⇌ D-glucose-6-phosphate + beta-D-Glucose 1-phosphate  (cytosol)

209. ijo1366_ECOLI_787_PGI
   D-glucose-6-phosphate ⇌ D-fructose-6-phosphate  (cytosol)

210. ECOLI_778_TALA
   C00281 + DL-Glyceraldehyde 3-phosphate ⇌ D-fructose-6-phosphate + D-Erythrose4-phosphate  (cytosol)

211. ijo1366_ECOLI_482_PFK
   ATP + D-fructose-6-phosphate → ADP + H+ + D-fructose-1,6-bisphosphate  (cytosol)

212. ITP:D-fructose-6-phosphate 1-phosphotransferase
   ITP + D-fructose-6-phosphate ⇌ IDP + D-fructose-1,6-bisphosphate  (cytosol)

213. ADP aminohydrolase
   H2O + ADP ⇌ NH3 + IDP  (cytosol)

214. ijo1366_ECOLI_753_FBA
   D-fructose-1,6-bisphosphate ⇌ Glycerone-phosphate + DL-Glyceraldehyde 3-phosphate  (cytosol)

215. ijo1366_ECOLI_687_MGSA
   Glycerone-phosphate → Phosphate + mthgxl  (cytosol)

216. ijo1366_ECOLI_859_LGTHL
   GSH + mthgxl → lgt-S  (cytosol)

217. (R)-Lactaldehyde:NAD+ oxidoreductase (glutathione-formylating)
   NAD + GSH + lald-D ⇌ NADH + H+ + lgt-S  (cytosol)

218. ijo1366_ECOLI_889_LALDO2x
   NADH + H+ + mthgxl → NAD + lald-D  (cytosol)